Transport, periplasmatic in Escherichia coli MS 45 1 (part 1 of 6)
Subsystem of AGORA2 Escherichia coli MS 45 1, a genome-scale metabolic model of Escherichia coli MS 45 1, version 2.01. It holds 1135 reactions.

- 1,5-Diaminopentane [extracellular space] ⇌ 1,5-Diaminopentane [periplasm]. 1,5-Diaminopentane diffusion extracellular to periplasm, no gene assigned.
- 1,5-Diaminopentane [cytosol] + H+ [periplasm] + L-lysine [periplasm] ⇌ 1,5-Diaminopentane [periplasm] + H+ [cytosol] + L-lysine [cytosol]. Lysine/Cadaverine antiporter, periplasmatic, no gene assigned.
- H+ [periplasm] + L-lysine [periplasm] ⇌ H+ [cytosol] + L-lysine [cytosol]. L-lysine reversible transport via proton symport, periplasmatic, no gene assigned.
- H+ [periplasm] + L-lysine [cytosol] → H+ [cytosol] + L-lysine [periplasm]. L-lysine transport out via proton antiport (cytoplasm to extracellular), periplasmatic, no gene assigned.
- L-lysine [extracellular space] ⇌ L-lysine [periplasm]. L-lysine diffusion extracellular to periplasm, no gene assigned.
- 1,5-Diaminopentane [cytosol] → 1,5-Diaminopentane [periplasm]. 1,5-Diaminopentane (cadaverine) export, periplasmatic, no gene assigned.
- 1-hydroxy S-ibuprofen-glucuronide [extracellular space] ⇌ 1-hydroxy S-ibuprofen-glucuronide [periplasm]. 1-hydroxy S-ibuprofen-glucuronide diffusion extracellular to periplasm, no gene assigned.
- 1-hydroxy S-ibuprofen-glucuronide [periplasm] + H+ [periplasm] → 1-hydroxy S-ibuprofen-glucuronide [cytosol] + H+ [cytosol]. Glucuronate transport in via proton symport (in),1-hydroxy S-ibuprofen-glucuronide, periplasmatic, no gene assigned.
- 1-hydroxy S-ibuprofen [cytosol] → 1-hydroxy S-ibuprofen [periplasm]. beta-glucuronidase reaction product export,1-hydroxy S-ibuprofen, periplasmatic, no gene assigned.
- 1-hydroxy S-ibuprofen [extracellular space] ⇌ 1-hydroxy S-ibuprofen [periplasm]. 1-hydroxy S-ibuprofen diffusion extracellular to periplasm, no gene assigned.
- 1-OH-midazolam-glucuronide [extracellular space] ⇌ 1-OH-midazolam-glucuronide [periplasm]. 1-OH-midazolam-glucuronide diffusion extracellular to periplasm, no gene assigned.
- 1-OH-midazolam-glucuronide [periplasm] + H+ [periplasm] → 1-OH-midazolam-glucuronide [cytosol] + H+ [cytosol]. Glucuronate transport in via proton symport 1-OH-midazolam-glucuronide, periplasmatic, no gene assigned.
- 1-OH-midazolam [cytosol] → 1-OH-midazolam [periplasm]. beta-glucuronidase reaction product export 1-OH-midazolam, periplasmatic, no gene assigned.
- 1-OH-midazolam [extracellular space] ⇌ 1-OH-midazolam [periplasm]. 1-OH-midazolam diffusion extracellular to periplasm, no gene assigned.
- 2-Dehydro-3-deoxy-D-gluconate [extracellular space] ⇌ 2-Dehydro-3-deoxy-D-gluconate [periplasm]. 2-Dehydro-3-deoxy-D-gluconate diffusion extracellular to periplasm, no gene assigned.
- 2-Dehydro-3-deoxy-D-gluconate [periplasm] + H+ [periplasm] ⇌ 2-Dehydro-3-deoxy-D-gluconate [cytosol] + H+ [cytosol]. 2-dehydro-3-deoxy-D-gluconate transport via proton symport, reversible, periplasmatic, no gene assigned.
- 2-Demethylmenaquinone 8 [extracellular space] ⇌ 2-Demethylmenaquinone 8 [periplasm]. 2-Demethylmenaquinone 8 diffusion extracellular to periplasm, no gene assigned.
- 2-Demethylmenaquinone 8 [periplasm] + ATP [cytosol] + H2O [cytosol] → 2-Demethylmenaquinone 8 [cytosol] + ADP [cytosol] + H+ [cytosol] + phosphate [cytosol]. 2-Demethylmenaquinone 8 uptake via ABC transporter, periplasmatic, no gene assigned.
- 2-hydroxy-atorvastatin-acyl-glucuronide [extracellular space] ⇌ 2-hydroxy-atorvastatin-acyl-glucuronide [periplasm]. 2-hydroxy-atorvastatin-acyl-glucuronide diffusion extracellular to periplasm, no gene assigned.
- 2-hydroxy-atorvastatin-acyl-glucuronide [periplasm] + H+ [periplasm] → 2-hydroxy-atorvastatin-acyl-glucuronide [cytosol] + H+ [cytosol]. Glucuronate transport in via proton symport 2-hydroxy-atorvastatin-acyl-glucuronide, periplasmatic, no gene assigned.
- 2-hydroxy-atorvastatin-acid / ortho-hydroxy-atorvastatin acid [cytosol] → 2-hydroxy-atorvastatin-acid / ortho-hydroxy-atorvastatin acid [periplasm]. beta-glucuronidase reaction product export 2-hydroxy-atorvastatin-acid / ortho-hydroxy-atorvastatin acid, periplasmatic, no gene assigned.
- 2-hydroxy-atorvastatin-acid / ortho-hydroxy-atorvastatin acid [extracellular space] ⇌ 2-hydroxy-atorvastatin-acid / ortho-hydroxy-atorvastatin acid [periplasm]. 2-hydroxy-atorvastatin-acid / ortho-hydroxy-atorvastatin acid diffusion extracellular to periplasm, no gene assigned.
- 2-hydroxy-atorvastatin-lactone-glucuronide [extracellular space] ⇌ 2-hydroxy-atorvastatin-lactone-glucuronide [periplasm]. 2-hydroxy-atorvastatin-lactone-glucuronide diffusion extracellular to periplasm, no gene assigned.
- 2-hydroxy-atorvastatin-lactone-glucuronide [periplasm] + H+ [periplasm] → 2-hydroxy-atorvastatin-lactone-glucuronide [cytosol] + H+ [cytosol]. Glucuronate transport in via proton symport 2-hydroxy-atorvastatin-lactone-glucuronide, periplasmatic, no gene assigned.
- 2-hydroxy-atorvastatin-lactone / ortho-hydroxy-atorvastatin lactone [cytosol] → 2-hydroxy-atorvastatin-lactone / ortho-hydroxy-atorvastatin lactone [periplasm]. beta-glucuronidase reaction product export 2-hydroxy-atorvastatin-lactone / ortho-hydroxy-atorvastatin lactone, periplasmatic, no gene assigned.
- 2-hydroxy-atorvastatin-lactone / ortho-hydroxy-atorvastatin lactone [extracellular space] ⇌ 2-hydroxy-atorvastatin-lactone / ortho-hydroxy-atorvastatin lactone [periplasm]. 2-hydroxy-atorvastatin-lactone / ortho-hydroxy-atorvastatin lactone diffusion extracellular to periplasm, no gene assigned.
- 2-hydroxy S-ibuprofen-glucuronide [extracellular space] ⇌ 2-hydroxy S-ibuprofen-glucuronide [periplasm]. 2-hydroxy S-ibuprofen-glucuronide diffusion extracellular to periplasm, no gene assigned.
- 2-hydroxy S-ibuprofen-glucuronide [periplasm] + H+ [periplasm] → 2-hydroxy S-ibuprofen-glucuronide [cytosol] + H+ [cytosol]. Glucuronate transport in via proton symport (in),2-hydroxy S-ibuprofen-glucuronide, periplasmatic, no gene assigned.
- 2-hydroxy-S-ibuprofen [cytosol] → 2-hydroxy-S-ibuprofen [periplasm]. beta-glucuronidase reaction product export,2-hydroxy-S-ibuprofen, periplasmatic, no gene assigned.
- 2-hydroxy-S-ibuprofen [extracellular space] ⇌ 2-hydroxy-S-ibuprofen [periplasm]. 2-hydroxy-S-ibuprofen diffusion extracellular to periplasm, no gene assigned.
- 2-Oxobutanoate [extracellular space] ⇌ 2-Oxobutanoate [periplasm]. 2-Oxobutanoate diffusion extracellular to periplasm, no gene assigned.
- 2-Oxobutanoate [periplasm] + H+ [periplasm] ⇌ 2-Oxobutanoate [cytosol] + H+ [cytosol]. 2-Oxobutanoate transport via proton symport, reversible, periplasmatic, no gene assigned.
- 2-Hydroxy Carbamazepine Glucuronide [extracellular space] ⇌ 2-Hydroxy Carbamazepine Glucuronide [periplasm]. 2-Hydroxy Carbamazepine Glucuronide diffusion extracellular to periplasm, no gene assigned.
- 2-Hydroxy Carbamazepine Glucuronide [periplasm] + H+ [periplasm] → 2-Hydroxy Carbamazepine Glucuronide [cytosol] + H+ [cytosol]. Glucuronate transport in via proton symport 2-Hydroxy Carbamazepine Glucuronide, periplasmatic, no gene assigned.
- 2-Hydroxycarbamazepine [cytosol] → 2-Hydroxycarbamazepine [periplasm]. beta-glucuronidase reaction product export 2-Hydroxycarbamazepine, periplasmatic, no gene assigned.
- 2-Hydroxycarbamazepine [extracellular space] ⇌ 2-Hydroxycarbamazepine [periplasm]. 2-Hydroxycarbamazepine diffusion extracellular to periplasm, no gene assigned.
- 2-Hydroxymetronidazole Glucuronide [extracellular space] ⇌ 2-Hydroxymetronidazole Glucuronide [periplasm]. 2-Hydroxymetronidazole Glucuronide diffusion extracellular to periplasm, no gene assigned.
- 2-Hydroxymetronidazole Glucuronide [periplasm] + H+ [periplasm] → 2-Hydroxymetronidazole Glucuronide [cytosol] + H+ [cytosol]. Glucuronate transport in via proton symport 2-Hydroxymetronidazole Glucuronide, periplasmatic, no gene assigned.
- 2-Hydroxymetronidazole [cytosol] → 2-Hydroxymetronidazole [periplasm]. beta-glucuronidase reaction product export 2-Hydroxymetronidazole, periplasmatic, no gene assigned.
- 2-Hydroxymetronidazole [extracellular space] ⇌ 2-Hydroxymetronidazole [periplasm]. 2-Hydroxymetronidazole diffusion extracellular to periplasm, no gene assigned.
- 3-hydroxy S-ibuprofen-glucuronide [extracellular space] ⇌ 3-hydroxy S-ibuprofen-glucuronide [periplasm]. 3-hydroxy S-ibuprofen-glucuronide diffusion extracellular to periplasm, no gene assigned.
- 3-hydroxy S-ibuprofen-glucuronide [periplasm] + H+ [periplasm] → 3-hydroxy S-ibuprofen-glucuronide [cytosol] + H+ [cytosol]. Glucuronate transport in via proton symport (in),3-hydroxy S-ibuprofen-glucuronide, periplasmatic, no gene assigned.
- 3-hydroxy S-ibuprofen [cytosol] → 3-hydroxy S-ibuprofen [periplasm]. beta-glucuronidase reaction product export,3-hydroxy S-ibuprofen, periplasmatic, no gene assigned.
- 3-hydroxy S-ibuprofen [extracellular space] ⇌ 3-hydroxy S-ibuprofen [periplasm]. 3-hydroxy S-ibuprofen diffusion extracellular to periplasm, no gene assigned.
- 3-methoxy-acetaminophen [cytosol] → 3-methoxy-acetaminophen [periplasm]. beta-glucuronidase reaction product export 3-methoxy-acetaminophen, periplasmatic, no gene assigned.
- 3-methoxy-acetaminophen [extracellular space] ⇌ 3-methoxy-acetaminophen [periplasm]. 3-methoxy-acetaminophen diffusion extracellular to periplasm, no gene assigned.
- 3-Hydroxy Carbamazepine Glucuronide [extracellular space] ⇌ 3-Hydroxy Carbamazepine Glucuronide [periplasm]. 3-Hydroxy Carbamazepine Glucuronide diffusion extracellular to periplasm, no gene assigned.
- 3-Hydroxy Carbamazepine Glucuronide [periplasm] + H+ [periplasm] → 3-Hydroxy Carbamazepine Glucuronide [cytosol] + H+ [cytosol]. Glucuronate transport in via proton symport 3-Hydroxy Carbamazepine Glucuronide, periplasmatic, no gene assigned.
- 3-Hydroxycarbamazepine [cytosol] → 3-Hydroxycarbamazepine [periplasm]. beta-glucuronidase reaction product export 3-Hydroxycarbamazepine, periplasmatic, no gene assigned.
- 3-Hydroxycarbamazepine [extracellular space] ⇌ 3-Hydroxycarbamazepine [periplasm]. 3-Hydroxycarbamazepine diffusion extracellular to periplasm, no gene assigned.
- 3-Hydroxydesloratadine Glucuronide [extracellular space] ⇌ 3-Hydroxydesloratadine Glucuronide [periplasm]. 3-Hydroxydesloratadine Glucuronide diffusion extracellular to periplasm, no gene assigned.
- 3-Hydroxydesloratadine Glucuronide [periplasm] + H+ [periplasm] → 3-Hydroxydesloratadine Glucuronide [cytosol] + H+ [cytosol]. Glucuronate transport in via proton symport 3-Hydroxydesloratadine Glucuronide, periplasmatic, no gene assigned.
- 3-Hydroxydesloratadine [cytosol] → 3-Hydroxydesloratadine [periplasm]. beta-glucuronidase reaction product export 3-Hydroxydesloratadine, periplasmatic, no gene assigned.
- 3-Hydroxydesloratadine [extracellular space] ⇌ 3-Hydroxydesloratadine [periplasm]. 3-Hydroxydesloratadine diffusion extracellular to periplasm, no gene assigned.
- 3-Hydroxy N-Desethylamiodarone Glucuronide (3-Hydroxy_MDEA_Glc) (M15) [extracellular space] ⇌ 3-Hydroxy N-Desethylamiodarone Glucuronide (3-Hydroxy_MDEA_Glc) (M15) [periplasm]. 3-Hydroxy N-Desethylamiodarone Glucuronide (3-Hydroxy_MDEA_Glc) (M15) diffusion extracellular to periplasm, no gene assigned.
- 3-Hydroxy N-Desethylamiodarone Glucuronide (3-Hydroxy_MDEA_Glc) (M15) [periplasm] + H+ [periplasm] → 3-Hydroxy N-Desethylamiodarone Glucuronide (3-Hydroxy_MDEA_Glc) (M15) [cytosol] + H+ [cytosol]. Glucuronate transport in via proton symport 3-Hydroxy N-Desethylamiodarone Glucuronide (3-Hydroxy_MDEA_Glc) (M15), periplasmatic, no gene assigned.
- 3-Hydroxy N-Desethylamiodarone (3-Hydroxy_MDEA) (M8) [cytosol] → 3-Hydroxy N-Desethylamiodarone (3-Hydroxy_MDEA) (M8) [periplasm]. beta-glucuronidase reaction product export 3-Hydroxy N-Desethylamiodarone (3-Hydroxy_MDEA) (M8), periplasmatic, no gene assigned.
- 3-Hydroxy N-Desethylamiodarone (3-Hydroxy_MDEA) (M8) [extracellular space] ⇌ 3-Hydroxy N-Desethylamiodarone (3-Hydroxy_MDEA) (M8) [periplasm]. 3-Hydroxy N-Desethylamiodarone (3-Hydroxy_MDEA) (M8) diffusion extracellular to periplasm, no gene assigned.
- 3-Hydroxymorphinan O-Glucuronide [extracellular space] ⇌ 3-Hydroxymorphinan O-Glucuronide [periplasm]. 3-Hydroxymorphinan O-Glucuronide diffusion extracellular to periplasm, no gene assigned.
- 3-Hydroxymorphinan O-Glucuronide [periplasm] + H+ [periplasm] → 3-Hydroxymorphinan O-Glucuronide [cytosol] + H+ [cytosol]. Glucuronate transport in via proton symport 3-Hydroxymorphinan O-Glucuronide, periplasmatic, no gene assigned.
- 3-Hydroxymorphinan [cytosol] → 3-Hydroxymorphinan [periplasm]. beta-glucuronidase reaction product export 3-Hydroxymorphinan, periplasmatic, no gene assigned.
- 3-Hydroxymorphinan [extracellular space] ⇌ 3-Hydroxymorphinan [periplasm]. 3-Hydroxymorphinan diffusion extracellular to periplasm, no gene assigned.
- 4-Aminobutanoate [extracellular space] ⇌ 4-Aminobutanoate [periplasm]. 4-Aminobutanoate diffusion extracellular to periplasm, no gene assigned.
- 4-Aminobutanoate [periplasm] + H+ [periplasm] → 4-Aminobutanoate [cytosol] + H+ [cytosol]. 4-aminobutyrate reversible transport in via proton symport, irreversible, periplasmatic, no gene assigned.
- 4-Aminobutanoate [cytosol] + L-glutamate [periplasm] ⇌ 4-Aminobutanoate [periplasm] + L-glutamate [cytosol]. 4-aminobutyrate/glutamate antiport, periplasmatic, no gene assigned.
- 4-Aminobenzoate [extracellular space] ⇌ 4-Aminobenzoate [periplasm]. 4-Aminobenzoate diffusion extracellular to periplasm, no gene assigned.
- 4-Aminobenzoate [periplasm] + H+ [periplasm] → 4-Aminobenzoate [cytosol] + H+ [cytosol]. 4-aminobenzoic acid transport via proton symport, periplasmatic, no gene assigned.
- 4-Dehydroxytempol 1-O-Glucuronide [extracellular space] ⇌ 4-Dehydroxytempol 1-O-Glucuronide [periplasm]. 4-Dehydroxytempol 1-O-Glucuronide diffusion extracellular to periplasm, no gene assigned.
- 4-Dehydroxytempol 1-O-Glucuronide [periplasm] + H+ [periplasm] → 4-Dehydroxytempol 1-O-Glucuronide [cytosol] + H+ [cytosol]. Glucuronate transport in via proton symport 4-Dehydroxytempol 1-O-Glucuronide, periplasmatic, no gene assigned.
- 4-Dehydroxytempol [cytosol] → 4-Dehydroxytempol [periplasm]. beta-glucuronidase reaction product export 4-Dehydroxytempol, periplasmatic, no gene assigned.
- 4-Dehydroxytempol [extracellular space] ⇌ 4-Dehydroxytempol [periplasm]. 4-Dehydroxytempol diffusion extracellular to periplasm, no gene assigned.
- 4-OH-midazolam-glucuronide [extracellular space] ⇌ 4-OH-midazolam-glucuronide [periplasm]. 4-OH-midazolam-glucuronide diffusion extracellular to periplasm, no gene assigned.
- 4-OH-midazolam-glucuronide [periplasm] + H+ [periplasm] → 4-OH-midazolam-glucuronide [cytosol] + H+ [cytosol]. Glucuronate transport in via proton symport 4-OH-midazolam-glucuronide, periplasmatic, no gene assigned.
- 4-OH-midazolam [cytosol] → 4-OH-midazolam [periplasm]. beta-glucuronidase reaction product export 4-OH-midazolam, periplasmatic, no gene assigned.
- 4-OH-midazolam [extracellular space] ⇌ 4-OH-midazolam [periplasm]. 4-OH-midazolam diffusion extracellular to periplasm, no gene assigned.
- 4-Hydroxydiclofenac Glucuronide [extracellular space] ⇌ 4-Hydroxydiclofenac Glucuronide [periplasm]. 4-Hydroxydiclofenac Glucuronide diffusion extracellular to periplasm, no gene assigned.
- 4-Hydroxydiclofenac Glucuronide [periplasm] + H+ [periplasm] → 4-Hydroxydiclofenac Glucuronide [cytosol] + H+ [cytosol]. Glucuronate transport in via proton symport 4-Hydroxydiclofenac Glucuronide, periplasmatic, no gene assigned.
- 4-Hydroxydiclofenac [cytosol] → 4-Hydroxydiclofenac [periplasm]. beta-glucuronidase reaction product export 4-Hydroxydiclofenac, periplasmatic, no gene assigned.
- 4-Hydroxydiclofenac [extracellular space] ⇌ 4-Hydroxydiclofenac [periplasm]. 4-Hydroxydiclofenac diffusion extracellular to periplasm, no gene assigned.
- 4-Hydroxybenzyl Ketoprofen Glucuronide [extracellular space] ⇌ 4-Hydroxybenzyl Ketoprofen Glucuronide [periplasm]. 4-Hydroxybenzyl Ketoprofen Glucuronide diffusion extracellular to periplasm, no gene assigned.
- 4-Hydroxybenzyl Ketoprofen Glucuronide [periplasm] + H+ [periplasm] → 4-Hydroxybenzyl Ketoprofen Glucuronide [cytosol] + H+ [cytosol]. Glucuronate transport in via proton symport 4-Hydroxybenzyl Ketoprofen Glucuronide, periplasmatic, no gene assigned.
- 4-Hydroxybenzyl Ketoprofen [cytosol] → 4-Hydroxybenzyl Ketoprofen [periplasm]. beta-glucuronidase reaction product export 4-Hydroxybenzyl Ketoprofen, periplasmatic, no gene assigned.
- 4-Hydroxybenzyl Ketoprofen [extracellular space] ⇌ 4-Hydroxybenzyl Ketoprofen [periplasm]. 4-Hydroxybenzyl Ketoprofen diffusion extracellular to periplasm, no gene assigned.
- 4-Hydroxy Levamisole Glucuronide [extracellular space] ⇌ 4-Hydroxy Levamisole Glucuronide [periplasm]. 4-Hydroxy Levamisole Glucuronide diffusion extracellular to periplasm, no gene assigned.
- 4-Hydroxy Levamisole Glucuronide [periplasm] + H+ [periplasm] → 4-Hydroxy Levamisole Glucuronide [cytosol] + H+ [cytosol]. Glucuronate transport in via proton symport 4-Hydroxy Levamisole Glucuronide, periplasmatic, no gene assigned.
- 4-Hydroxy Levamisole (M1) [cytosol] → 4-Hydroxy Levamisole (M1) [periplasm]. beta-glucuronidase reaction product export 4-Hydroxy Levamisole (M1), periplasmatic, no gene assigned.
- 4-Hydroxy Levamisole (M1) [extracellular space] ⇌ 4-Hydroxy Levamisole (M1) [periplasm]. 4-Hydroxy Levamisole (M1) diffusion extracellular to periplasm, no gene assigned.
- 4-Hydroxymethamphetamine Glucuronide [extracellular space] ⇌ 4-Hydroxymethamphetamine Glucuronide [periplasm]. 4-Hydroxymethamphetamine Glucuronide diffusion extracellular to periplasm, no gene assigned.
- 4-Hydroxymethamphetamine Glucuronide [periplasm] + H+ [periplasm] → 4-Hydroxymethamphetamine Glucuronide [cytosol] + H+ [cytosol]. Glucuronate transport in via proton symport 4-Hydroxymethamphetamine Glucuronide, periplasmatic, no gene assigned.
- 4-Hydroxymethamphetamine [cytosol] → 4-Hydroxymethamphetamine [periplasm]. beta-glucuronidase reaction product export 4-Hydroxymethamphetamine, periplasmatic, no gene assigned.
- 4-Hydroxymethamphetamine [extracellular space] ⇌ 4-Hydroxymethamphetamine [periplasm]. 4-Hydroxymethamphetamine diffusion extracellular to periplasm, no gene assigned.
- 4-Hydroxypropranolol Glucuronide [extracellular space] ⇌ 4-Hydroxypropranolol Glucuronide [periplasm]. 4-Hydroxypropranolol Glucuronide diffusion extracellular to periplasm, no gene assigned.
- 4-Hydroxypropranolol Glucuronide [periplasm] + H+ [periplasm] → 4-Hydroxypropranolol Glucuronide [cytosol] + H+ [cytosol]. Glucuronate transport in via proton symport 4-Hydroxypropranolol Glucuronide, periplasmatic, no gene assigned.
- 4-Hydroxypropanolol [cytosol] → 4-Hydroxypropanolol [periplasm]. beta-glucuronidase reaction product export 4-Hydroxypropanolol, periplasmatic, no gene assigned.
- 4-Hydroxypropanolol [extracellular space] ⇌ 4-Hydroxypropanolol [periplasm]. 4-Hydroxypropanolol diffusion extracellular to periplasm, no gene assigned.
- 4-Hydroxy Triazolam Glucuronide [extracellular space] ⇌ 4-Hydroxy Triazolam Glucuronide [periplasm]. 4-Hydroxy Triazolam Glucuronide diffusion extracellular to periplasm, no gene assigned.
- 4-Hydroxy Triazolam Glucuronide [periplasm] + H+ [periplasm] → 4-Hydroxy Triazolam Glucuronide [cytosol] + H+ [cytosol]. Glucuronate transport in via proton symport 4-Hydroxy Triazolam Glucuronide, periplasmatic, no gene assigned.
- 4-Hydroxytriazolam [cytosol] → 4-Hydroxytriazolam [periplasm]. beta-glucuronidase reaction product export 4-Hydroxytriazolam, periplasmatic, no gene assigned.
- 4-Hydroxytriazolam [extracellular space] ⇌ 4-Hydroxytriazolam [periplasm]. 4-Hydroxytriazolam diffusion extracellular to periplasm, no gene assigned.
- 4-Hydroxyvoriconazole Glucuronide [extracellular space] ⇌ 4-Hydroxyvoriconazole Glucuronide [periplasm]. 4-Hydroxyvoriconazole Glucuronide diffusion extracellular to periplasm, no gene assigned.
- 4-Hydroxyvoriconazole Glucuronide [periplasm] + H+ [periplasm] → 4-Hydroxyvoriconazole Glucuronide [cytosol] + H+ [cytosol]. Glucuronate transport in via proton symport 4-Hydroxyvoriconazole Glucuronide, periplasmatic, no gene assigned.
- 4-Hydroxyvoriconazole [cytosol] → 4-Hydroxyvoriconazole [periplasm]. beta-glucuronidase reaction product export 4-Hydroxyvoriconazole, periplasmatic, no gene assigned.
- 4-Hydroxyvoriconazole [extracellular space] ⇌ 4-Hydroxyvoriconazole [periplasm]. 4-Hydroxyvoriconazole diffusion extracellular to periplasm, no gene assigned.
- 5-Aminosalicylic Acid (Mesalamine) [extracellular space] ⇌ 5-Aminosalicylic Acid (Mesalamine) [periplasm]. 5-aminosalicylic acid (Mesalamine) diffusion extracellular to periplasm, no gene assigned.
- 5-Aminosalicylic Acid (Mesalamine) [periplasm] ⇌ 5-Aminosalicylic Acid (Mesalamine) [cytosol]. 5-aminosalicylic acid permease, periplasmatic, no gene assigned.
- 5-Fluorouracil [extracellular space] ⇌ 5-Fluorouracil [periplasm]. 5-Fluorouracil diffusion extracellular to periplasm, no gene assigned.
- 5-Fluorouracil [periplasm] ⇌ 5-Fluorouracil [cytosol]. 5-Fluorouracil transport via Faciliated Diffusion, periplasmatic, no gene assigned.
- 5-Methyltetrahydrofolate [extracellular space] ⇌ 5-Methyltetrahydrofolate [periplasm]. 5-Methyltetrahydrofolate diffusion extracellular to periplasm, no gene assigned.
- 5-hydroxy-fluvastatin-glucuronide [extracellular space] ⇌ 5-hydroxy-fluvastatin-glucuronide [periplasm]. 5-hydroxy-fluvastatin-glucuronide diffusion extracellular to periplasm, no gene assigned.
- 5-hydroxy-fluvastatin-glucuronide [periplasm] + H+ [periplasm] → 5-hydroxy-fluvastatin-glucuronide [cytosol] + H+ [cytosol]. Glucuronate transport in via proton symport 5-hydroxy-fluvastatin-glucuronide, periplasmatic, no gene assigned.
- 5-hydroxy-fluvastatin [cytosol] → 5-hydroxy-fluvastatin [periplasm]. beta-glucuronidase reaction product export 5-hydroxy-fluvastatin, periplasmatic, no gene assigned.
- 5-hydroxy-fluvastatin [extracellular space] ⇌ 5-hydroxy-fluvastatin [periplasm]. 5-hydroxy-fluvastatin diffusion extracellular to periplasm, no gene assigned.
- 5-Hydroxy-Sulfapyridine-O-Glucuronide [extracellular space] ⇌ 5-Hydroxy-Sulfapyridine-O-Glucuronide [periplasm]. 5-Hydroxy-Sulfapyridine-O-Glucuronide diffusion extracellular to periplasm, no gene assigned.
- 5-Hydroxy-Sulfapyridine-O-Glucuronide [periplasm] + H+ [periplasm] → 5-Hydroxy-Sulfapyridine-O-Glucuronide [cytosol] + H+ [cytosol]. Glucuronate transport in via proton symport 5-Hydroxy-Sulfapyridine-O-Glucuronide, periplasmatic, no gene assigned.
- 5-Hydroxy-Sulfapyridine [cytosol] → 5-Hydroxy-Sulfapyridine [periplasm]. beta-glucuronidase reaction product export 5-Hydroxy-Sulfapyridine, periplasmatic, no gene assigned.
- 5-Hydroxy-Sulfapyridine [extracellular space] ⇌ 5-Hydroxy-Sulfapyridine [periplasm]. 5-Hydroxy-Sulfapyridine diffusion extracellular to periplasm, no gene assigned.
- 6-beta-OH-gliclazide-glucuronide [extracellular space] ⇌ 6-beta-OH-gliclazide-glucuronide [periplasm]. 6-beta-OH-gliclazide-glucuronide diffusion extracellular to periplasm, no gene assigned.
- 6-beta-OH-gliclazide-glucuronide [periplasm] + H+ [periplasm] → 6-beta-OH-gliclazide-glucuronide [cytosol] + H+ [cytosol]. Glucuronate transport in via proton symport 6-beta-OH-gliclazide-glucuronide, periplasmatic, no gene assigned.
- 6-beta-OH-gliclazide [cytosol] → 6-beta-OH-gliclazide [periplasm]. beta-glucuronidase reaction product export 6-beta-OH-gliclazide, periplasmatic, no gene assigned.
- 6-beta-OH-gliclazide [extracellular space] ⇌ 6-beta-OH-gliclazide [periplasm]. 6-beta-OH-gliclazide diffusion extracellular to periplasm, no gene assigned.
- 6-hydroxy-fluvastatin-glucuronide [extracellular space] ⇌ 6-hydroxy-fluvastatin-glucuronide [periplasm]. 6-hydroxy-fluvastatin-glucuronide diffusion extracellular to periplasm, no gene assigned.
- 6-hydroxy-fluvastatin-glucuronide [periplasm] + H+ [periplasm] → 6-hydroxy-fluvastatin-glucuronide [cytosol] + H+ [cytosol]. Glucuronate transport in via proton symport 6-hydroxy-fluvastatin-glucuronide, periplasmatic, no gene assigned.
- 6-hydroxy-fluvastatin [cytosol] → 6-hydroxy-fluvastatin [periplasm]. beta-glucuronidase reaction product export 6-hydroxy-fluvastatin, periplasmatic, no gene assigned.
- 6-hydroxy-fluvastatin [extracellular space] ⇌ 6-hydroxy-fluvastatin [periplasm]. 6-hydroxy-fluvastatin diffusion extracellular to periplasm, no gene assigned.
- 7-beta-OH-gliclazide-glucuronide [extracellular space] ⇌ 7-beta-OH-gliclazide-glucuronide [periplasm]. 7-beta-OH-gliclazide-glucuronide diffusion extracellular to periplasm, no gene assigned.
- 7-beta-OH-gliclazide-glucuronide [periplasm] + H+ [periplasm] → 7-beta-OH-gliclazide-glucuronide [cytosol] + H+ [cytosol]. Glucuronate transport in via proton symport (in),7-beta-OH-gliclazide-glucuronide, periplasmatic, no gene assigned.
- 7-beta-OH-gliclazide [cytosol] → 7-beta-OH-gliclazide [periplasm]. beta-glucuronidase reaction product export,7-beta-OH-gliclazide, periplasmatic, no gene assigned.
- 7-beta-OH-gliclazide [extracellular space] ⇌ 7-beta-OH-gliclazide [periplasm]. 7-beta-OH-gliclazide diffusion extracellular to periplasm, no gene assigned.
- 7-Dehydrochenodeoxycholate [extracellular space] ⇌ 7-Dehydrochenodeoxycholate [periplasm]. 7-Dehydrochenodeoxycholate diffusion extracellular to periplasm, no gene assigned.
- 3alpha,12alpha-Dihydroxy-7-oxo-5beta-cholanate [extracellular space] ⇌ 3alpha,12alpha-Dihydroxy-7-oxo-5beta-cholanate [periplasm]. 3alpha,12alpha-Dihydroxy-7-oxo-5beta-cholanate diffusion extracellular to periplasm, no gene assigned.
- 3alpha,12alpha-Dihydroxy-7-oxo-5beta-cholanate [periplasm] + H+ [periplasm] ⇌ 3alpha,12alpha-Dihydroxy-7-oxo-5beta-cholanate [cytosol] + H+ [cytosol]. Bile acid transport, 7-Dehydrocholate, periplasmatic, no gene assigned.
- 7-hydroxy-Efavirenz Glucuronide [extracellular space] ⇌ 7-hydroxy-Efavirenz Glucuronide [periplasm]. 7-hydroxy-Efavirenz Glucuronide diffusion extracellular to periplasm, no gene assigned.
- 7-hydroxy-Efavirenz Glucuronide [periplasm] + H+ [periplasm] → 7-hydroxy-Efavirenz Glucuronide [cytosol] + H+ [cytosol]. Glucuronate transport in via proton symport 7-hydroxy-Efavirenz Glucuronide, periplasmatic, no gene assigned.
- 7-hydroxy-Efavirenz [cytosol] → 7-hydroxy-Efavirenz [periplasm]. beta-glucuronidase reaction product export 7-hydroxy-Efavirenz, periplasmatic, no gene assigned.
- 7-hydroxy-Efavirenz [extracellular space] ⇌ 7-hydroxy-Efavirenz [periplasm]. 7-hydroxy-Efavirenz diffusion extracellular to periplasm, no gene assigned.
- 8,14-Dihydroxyefavirenz Glucuronide [extracellular space] ⇌ 8,14-Dihydroxyefavirenz Glucuronide [periplasm]. 8,14-Dihydroxyefavirenz Glucuronide diffusion extracellular to periplasm, no gene assigned.
- 8,14-Dihydroxyefavirenz Glucuronide [periplasm] + H+ [periplasm] → 8,14-Dihydroxyefavirenz Glucuronide [cytosol] + H+ [cytosol]. Glucuronate transport in via proton symport 8 14-Dihydroxyefavirenz Glucuronide, periplasmatic, no gene assigned.
- 8,14-Dihydroxyefavirenz [cytosol] → 8,14-Dihydroxyefavirenz [periplasm]. beta-glucuronidase reaction product export 8 14-Dihydroxyefavirenz, periplasmatic, no gene assigned.
- 8,14-Dihydroxyefavirenz [extracellular space] ⇌ 8,14-Dihydroxyefavirenz [periplasm]. 8,14-Dihydroxyefavirenz diffusion extracellular to periplasm, no gene assigned.
- 8-hydroxy-Efavirenz Glucuronide [extracellular space] ⇌ 8-hydroxy-Efavirenz Glucuronide [periplasm]. 8-hydroxy-Efavirenz Glucuronide diffusion extracellular to periplasm, no gene assigned.
- 8-hydroxy-Efavirenz Glucuronide [periplasm] + H+ [periplasm] → 8-hydroxy-Efavirenz Glucuronide [cytosol] + H+ [cytosol]. Glucuronate transport in via proton symport 8-hydroxy-Efavirenz Glucuronide, periplasmatic, no gene assigned.
- 8-hydroxy-Efavirenz [cytosol] → 8-hydroxy-Efavirenz [periplasm]. beta-glucuronidase reaction product export 8-hydroxy-Efavirenz, periplasmatic, no gene assigned.
- 8-hydroxy-Efavirenz [extracellular space] ⇌ 8-hydroxy-Efavirenz [periplasm]. 8-hydroxy-Efavirenz diffusion extracellular to periplasm, no gene assigned.
- N-Acetyl-5-Aminosalicylic Acid [cytosol] ⇌ N-Acetyl-5-Aminosalicylic Acid [periplasm]. N-Acetyl-5-Aminosalicylic Acid permease, periplasmatic, no gene assigned.
- N-Acetyl-5-Aminosalicylic Acid [extracellular space] ⇌ N-Acetyl-5-Aminosalicylic Acid [periplasm]. N-Acetyl-5-Aminosalicylic Acid diffusion extracellular to periplasm, no gene assigned.
- Acetoacetate [extracellular space] ⇌ Acetoacetate [periplasm]. acetoacetate diffusion extracellular to periplasm, no gene assigned.
- Acetoacetate [periplasm] + H+ [periplasm] ⇌ Acetoacetate [cytosol] + H+ [cytosol]. Acetoacetate Transport via Proton Symport, periplasmatic, no gene assigned.
- Acetaldehyde [extracellular space] ⇌ Acetaldehyde [periplasm]. acetaldehyde diffusion extracellular to periplasm, no gene assigned.
- Acetaldehyde [periplasm] ⇌ Acetaldehyde [cytosol]. Acetaldehyde Reversible Transport, periplasmatic, no gene assigned.
- N-acetyl-D-glucosamine [extracellular space] ⇌ N-acetyl-D-glucosamine [periplasm]. N-acetyl-D-glucosamine diffusion extracellular to periplasm, no gene assigned.
- N-acetyl-D-glucosamine [periplasm] + Phosphoenolpyruvate [cytosol] → N-acetyl-D-glucosamine 6-phosphate(2-) [cytosol] + Pyruvate [cytosol]. N-Acetyl-D-glucosamine transport via PEP:Pyr PTS, periplasmatic, no gene assigned.
- N-Acetylisoniazid [cytosol] ⇌ N-Acetylisoniazid [periplasm]. N-Acetylisoniazid permease, periplasmatic, no gene assigned.
- N-Acetylisoniazid [extracellular space] ⇌ N-Acetylisoniazid [periplasm]. N-Acetylisoniazid diffusion extracellular to periplasm, no gene assigned.
- Acetaminophen glucuronide [extracellular space] ⇌ Acetaminophen glucuronide [periplasm]. Acetaminophen glucuronide diffusion extracellular to periplasm, no gene assigned.
- Acetaminophen glucuronide [periplasm] + H+ [periplasm] → Acetaminophen glucuronide [cytosol] + H+ [cytosol]. Glucuronate transport in via proton symport Acetaminophen glucuronide, periplasmatic, no gene assigned.
- Acetaminophen Glucuronide [extracellular space] ⇌ Acetaminophen Glucuronide [periplasm]. Acetaminophen Glucuronide diffusion extracellular to periplasm, no gene assigned.
- Acetaminophen Glucuronide [periplasm] + H+ [periplasm] → Acetaminophen Glucuronide [cytosol] + H+ [cytosol]. Glucuronate transport in via proton symport Acetaminophen Glucuronide, periplasmatic, no gene assigned.
- acetaminophen/ paracetamol [cytosol] → acetaminophen/ paracetamol [periplasm]. beta-glucuronidase reaction product export Acetaminophen, periplasmatic, no gene assigned.
- acetaminophen/ paracetamol [extracellular space] ⇌ acetaminophen/ paracetamol [periplasm]. acetaminophen/ paracetamol diffusion extracellular to periplasm, no gene assigned.
- Acetyl 4-Aminobenzoylglycine Glucuronide [extracellular space] ⇌ Acetyl 4-Aminobenzoylglycine Glucuronide [periplasm]. Acetyl 4-Aminobenzoylglycine Glucuronide diffusion extracellular to periplasm, no gene assigned.
- Acetyl 4-Aminobenzoylglycine Glucuronide [periplasm] + H+ [periplasm] → Acetyl 4-Aminobenzoylglycine Glucuronide [cytosol] + H+ [cytosol]. Glucuronate transport in via proton symport Acetyl 4-Aminobenzoylglycine Glucuronide, periplasmatic, no gene assigned.
- Acetyl 4-Aminobenzoylglycine [cytosol] → Acetyl 4-Aminobenzoylglycine [periplasm]. beta-glucuronidase reaction product export Acetyl 4-Aminobenzoylglycine, periplasmatic, no gene assigned.
- Acetyl 4-Aminobenzoylglycine [extracellular space] ⇌ Acetyl 4-Aminobenzoylglycine [periplasm]. Acetyl 4-Aminobenzoylglycine diffusion extracellular to periplasm, no gene assigned.
- Acetate [extracellular space] ⇌ Acetate [periplasm]. acetate diffusion extracellular to periplasm, no gene assigned.
- Acetate [periplasm] ⇌ Acetate [cytosol]. acetate transporter, periplasmatic, no gene assigned.
- Adenosine [extracellular space] ⇌ Adenosine [periplasm]. Adenosine diffusion extracellular to periplasm, no gene assigned.
- Adenosine [periplasm] + H+ [periplasm] ⇌ Adenosine [cytosol] + H+ [cytosol]. Adenosine Transport Cnt3, periplasmatic, no gene assigned.
- Adenosylcobalamin [extracellular space] ⇌ Adenosylcobalamin [periplasm]. Adenosylcobalamin diffusion extracellular to periplasm, no gene assigned.
- Adenosylcobalamin [periplasm] + ATP [cytosol] + H2O [cytosol] → Adenosylcobalamin [cytosol] + ADP [cytosol] + H+ [cytosol] + phosphate [cytosol]. Adenosylcobalamin transport via ABC system, periplasmatic, no gene assigned.
- Adenosylcobalamin [cytosol] → Adenosylcobalamin [periplasm]. Release of B12 by SIMPle Diffusion, periplasmatic, no gene assigned.
- 2-Oxoglutarate [extracellular space] ⇌ 2-Oxoglutarate [periplasm]. 2-Oxoglutarate diffusion extracellular to periplasm, no gene assigned.
- 2-Oxoglutarate [periplasm] + H+ [periplasm] ⇌ 2-Oxoglutarate [cytosol] + H+ [cytosol]. 2-oxoglutarate reversible transport via symport, periplasmatic, no gene assigned.
- L-alanyl-L-aspartate [extracellular space] ⇌ L-alanyl-L-aspartate [periplasm]. L-alanyl-L-aspartate diffusion extracellular to periplasm, no gene assigned.
- L-alanyl-L-aspartate [periplasm] + ATP [cytosol] + H2O [cytosol] → ADP [cytosol] + L-alanyl-L-aspartate [cytosol] + H+ [cytosol] + phosphate [cytosol]. L-alanyl-L-aspartate transport via ABC system, periplasmatic, no gene assigned.
- L-alanyl-L-glutamine [extracellular space] ⇌ L-alanyl-L-glutamine [periplasm]. L-alanyl-L-glutamine diffusion extracellular to periplasm, no gene assigned.